One subsystem of S_sonnei (behzadk/ParaGEM), a genome-scale metabolic model of an organism or community that the file does not name: 107 reactions and 173 genes.
The model file names no subsystems; reactions are grouped by the subsystem or pathway that their identifiers have in BiGG, VMH, KEGG or MetaCyc, so a group may be only a fragment of its pathway.

- H+ [extracellular space] + 2-Phosphoglycolate [extracellular space] <-> 2-Phosphoglycolate [cytosol] + H+ [cytosol]. 2 Phosphoglycolate transport inout via proton symport, no gene assigned.
- 4-Hydroxy-L-threonine [extracellular space] <-> 4-Hydroxy-L-threonine [periplasm]. 4-hydroxy-L-threonine transport, encoded by EFZ49992_1 or EFZ54309_1 or EFZ54596_1 or EFZ54652_1 or EFZ55245_1 or EFZ55333_1.
- Phosphoenolpyruvate [cytosol] + N-Acetyl-D-glucosamine [extracellular space] -> N-Acetyl-D-glucosamine 6-phosphate [cytosol] + Pyruvate [cytosol]. N-Acetyl-D-glucosamine transport via PEP:Pyr PTS, encoded by (EFZ49744_1 and EFZ54820_1 and EFZ54821_1) or (EFZ51397_1 and EFZ54819_1 and EFZ54820_1 and EFZ54821_1).
- Adenosine [extracellular space] + H+ [extracellular space] -> Adenosine [cytosol] + H+ [cytosol]. Adenosine transport in via proton symport, encoded by EFZ53659_1 or EFZ54374_1 or EFZ54660_1.
- ATP [cytosol] + H2O [cytosol] + L-Alanine [extracellular space] -> ADP [cytosol] + L-Alanine [cytosol] + H+ [cytosol] + Phosphate [cytosol]. L-alanine transport via ABC system, encoded by EFZ50574_1 and EFZ50575_1 and EFZ50576_1 and EFZ50577_1 and EFZ50581_1.
- ATP [cytosol] + H2O [cytosol] + L-Arabinose [extracellular space] -> ADP [cytosol] + L-Arabinose [cytosol] + H+ [cytosol] + Phosphate [cytosol]. L-arabinose transport via ABC system (EC 3.6.3.17), encoded by EFZ51093_1 and EFZ51094_1 and EFZ51095_1.
- L-Arabinose [extracellular space] + H+ [extracellular space] <-> L-Arabinose [cytosol] + H+ [cytosol]. L-arabinose transport via proton symport, encoded by EFZ53351_1 or EFZ53638_1.
- ATP [cytosol] + H2O [cytosol] + L-Aspartate [extracellular space] -> ADP [cytosol] + L-Aspartate [cytosol] + H+ [cytosol] + Phosphate [cytosol]. L-aspartate transport via ABC system (EC 3.6.3.21), encoded by EFZ49722_1 and EFZ49723_1 and EFZ49725_1 and EFZ49726_1.
- L-Aspartate [extracellular space] + H+ [extracellular space] <-> L-Aspartate [cytosol] + H+ [cytosol]. L aspartate reversible transport via proton symport, encoded by EFZ50314_1.
- Cadmium [cytosol] + H+ [extracellular space] + Potassium [extracellular space] -> H+ [cytosol] + Potassium [cytosol] + Cadmium [extracellular space]. Cadminum transport out via antiport, no gene assigned.
- ATP [cytosol] + H2O [cytosol] + Choline [extracellular space] -> ADP [cytosol] + Choline [cytosol] + H+ [cytosol] + Phosphate [cytosol]. Choline transport via ABC system, encoded by EFZ54413_1 and EFZ54415_1 and EFZ54416_1 and EFZ54417_1.
- ATP [cytosol] + H2O [cytosol] + Choline sulfate [extracellular space] -> ADP [cytosol] + H+ [cytosol] + Phosphate [cytosol] + Choline sulfate [cytosol]. Choline sulfate transport in via ABC system, no gene assigned.
- ATP [cytosol] + H2O [cytosol] + Crotonobetaine [extracellular space] -> ADP [cytosol] + Crotonobetaine [cytosol] + H+ [cytosol] + Phosphate [cytosol]. Crotonobetaine transport in via ABC system, no gene assigned.
- Cytidine [extracellular space] + H+ [extracellular space] -> Cytidine [cytosol] + H+ [cytosol]. Cytidine transport in via proton symport, encoded by EFZ53659_1 or EFZ54374_1 or EFZ54377_1 or EFZ54660_1.
- D-Alanine [extracellular space] + H+ [extracellular space] <-> D-Alanine [cytosol] + H+ [cytosol]. D-alanine transport via proton symport, encoded by EFZ52453_1.
- Dodecanoate (n-C12:0) [periplasm] + H+ [periplasm] -> Dodecanoate (n-C12:0) [cytosol] + H+ [cytosol]. Dodecanoate transport via proton symport, encoded by EFZ54154_1 or EFZ54500_1.
- H+ [extracellular space] + D-Serine [extracellular space] <-> H+ [cytosol] + D-Serine [cytosol]. D-serine transport via proton symport, encoded by EFZ52453_1.
- 1-deoxy-D-xylulose [extracellular space] <-> 1-deoxy-D-xylulose [periplasm]. 1-deoxy-d-xyluose transport, encoded by EFZ49992_1 or EFZ54309_1 or EFZ54596_1 or EFZ54652_1 or EFZ55245_1 or EFZ55333_1.
- Ethanolamine [extracellular space] + H+ [extracellular space] -> Ethanolamine [cytosol] + H+ [cytosol]. Ethanolamine transport inout via proton symport, encoded by EFZ54790_1.
- ATP [cytosol] + H2O [cytosol] + Fe2+ [extracellular space] -> ADP [cytosol] + Fe2+ [cytosol] + H+ [cytosol] + Phosphate [cytosol]. Iron (II) transport via ABC system, encoded by EFZ50762_1.
- Phosphoenolpyruvate [cytosol] + D-Fructose [extracellular space] -> D-Fructose 1-phosphate [cytosol] + Pyruvate [cytosol]. D-fructose transport via PEP:Pyr PTS, encoded by EFZ53239_1 or EFZ54666_1 or (EFZ53133_1 and EFZ54666_1) or (EFZ53134_1 and EFZ53140_1) or (EFZ54368_1 and EFZ54370_1 and EFZ54820_1 and EFZ54821_1).
- 2 Phosphate [cytosol] + D-Glucose 6-phosphate [extracellular space] -> D-Glucose 6-phosphate [cytosol] + 2 Phosphate [extracellular space]. Glucose-6-phosphate transport via phosphate antiport, encoded by EFZ50522_1.
- ATP [cytosol] + H2O [cytosol] + D-Galactose [extracellular space] -> ADP [cytosol] + D-Galactose [cytosol] + H+ [cytosol] + Phosphate [cytosol]. D-galactose transport via ABC system (EC 3.6.3.17), encoded by EFZ54390_1 and EFZ54391_1 and EFZ54392_1.
- D-Galactonate [extracellular space] + H+ [extracellular space] <-> D-Galactonate [cytosol] + H+ [cytosol]. D-galactonate transport via proton symport, reversible, encoded by EFZ50493_1.
- D-Galactose [extracellular space] + H+ [extracellular space] -> D-Galactose [cytosol] + H+ [cytosol]. D galactose transport in via proton symport, encoded by EFZ52862_1 or EFZ53694_1.
- D-Galacturonate [extracellular space] + H+ [extracellular space] <-> D-Galacturonate [cytosol] + H+ [cytosol]. D-galacturonate transport via proton symport, reversible, encoded by EFZ50837_1.
- Phosphoenolpyruvate [cytosol] + D-Glucosamine [extracellular space] -> D-Glucosamine 6-phosphate [cytosol] + Pyruvate [cytosol]. D-glucosamine transport via PEP:Pyr PTS, encoded by EFZ52260_1 and EFZ52261_1 and EFZ52262_1 and EFZ54820_1 and EFZ54821_1.
- ATP [cytosol] + H2O [cytosol] + Gamma-butyrobetaine [extracellular space] -> ADP [cytosol] + Gamma-butyrobetaine [cytosol] + H+ [cytosol] + Phosphate [cytosol]. Gamma butyrobetaine transport in via ABC system, no gene assigned.
- D-Gluconate [extracellular space] + H+ [extracellular space] <-> D-Gluconate [cytosol] + H+ [cytosol]. D-gluconate transport via proton symport, reversible, encoded by EFZ50770_1 or EFZ51909_1 or EFZ52389_1 or EFZ52961_1 or EFZ54694_1.
- Phosphoenolpyruvate [cytosol] + D-Glucose [extracellular space] -> D-Glucose 6-phosphate [cytosol] + Pyruvate [cytosol]. D-glucose transport via PEP:Pyr PTS, encoded by (EFZ51397_1 and EFZ54819_1 and EFZ54820_1 and EFZ54821_1) or (EFZ54819_1 and EFZ54820_1 and EFZ54821_1 and EFZ54854_1) or (EFZ52260_1 and EFZ52261_1 and EFZ52262_1 and EFZ54820_1 and EFZ54821_1).
- D-Glucuronate [extracellular space] + H+ [extracellular space] <-> D-Glucuronate [cytosol] + H+ [cytosol]. D-glucuronate transport via proton symport, reversible, encoded by EFZ50837_1 or EFZ53043_1.
- ATP [cytosol] + H2O [cytosol] + L-Glutamine [extracellular space] -> ADP [cytosol] + L-Glutamine [cytosol] + H+ [cytosol] + Phosphate [cytosol]. L-glutamine transport via ABC system (EC 3.6.3.21), encoded by EFZ51516_1 and EFZ51517_1 and EFZ51518_1.
- ATP [cytosol] + H2O [cytosol] + L-Glutamate [extracellular space] -> ADP [cytosol] + L-Glutamate [cytosol] + H+ [cytosol] + Phosphate [cytosol]. L-glutamate transport via ABC system (EC 3.6.3.21), encoded by EFZ49722_1 and EFZ49723_1 and EFZ49725_1 and EFZ49726_1.
- L-Glutamate [extracellular space] + H+ [extracellular space] <-> L-Glutamate [cytosol] + H+ [cytosol]. L glutamate transport via proton symport  reversible, encoded by EFZ50314_1.
- L-Glutamate [extracellular space] + Sodium [extracellular space] -> L-Glutamate [cytosol] + Sodium [cytosol]. Na+/glutamate symport, encoded by EFZ52599_1 or EFZ55041_1.
- Glycerol 3-phosphate [extracellular space] + H+ [extracellular space] -> Glycerol 3-phosphate [cytosol] + H+ [cytosol]. Glycerol 3 phosphate transport in via proton symport, encoded by EFZ50521_1.
- ATP [cytosol] + H2O [cytosol] + Glycine [periplasm] -> ADP [cytosol] + Glycine [cytosol] + H+ [cytosol] + Phosphate [cytosol]. Glycine transport via ABC system, encoded by EFZ51021_1 and EFZ51023_1 and EFZ51028_1 and EFZ51029_1.
- ATP [cytosol] + H2O [cytosol] + Glycine betaine [extracellular space] -> ADP [cytosol] + Glycine betaine [cytosol] + H+ [cytosol] + Phosphate [cytosol]. Glycine betaine transport via ABC system, encoded by EFZ54413_1 and EFZ54415_1 and EFZ54416_1 and EFZ54417_1.
- Glycine betaine [extracellular space] + H+ [extracellular space] <-> Glycine betaine [cytosol] + H+ [cytosol]. Glycine betaine transport via proton symport, reversible, encoded by EFZ52280_1.
- ATP [cytosol] + H2O [cytosol] + Glycerol 3-phosphate [extracellular space] -> ADP [cytosol] + Glycerol 3-phosphate [cytosol] + H+ [cytosol] + Phosphate [cytosol]. Sn-Glycerol 3-phosphate transport via ABC system (EC 3.6.3.20), encoded by EFZ50570_1 and EFZ50571_1 and EFZ50572_1 and EFZ50573_1.
- Phosphate [cytosol] + Glycerol 3-phosphate [extracellular space] -> Glycerol 3-phosphate [cytosol] + Phosphate [extracellular space]. Glycerol-3-phosphate : phosphate antiporter, encoded by EFZ50521_1 or EFZ54276_1.
- H+ [extracellular space] + Hexadecanoate (n-C16:0) [extracellular space] -> H+ [cytosol] + Hexadecanoate (n-C16:0) [cytosol]. Hexadecanoate transport via proton symport, encoded by EFZ54162_1.
- H+ [periplasm] + Hexadecanoate (n-C16:0) [periplasm] -> H+ [cytosol] + Hexadecanoate (n-C16:0) [cytosol]. Hexadecanoate transport via proton symport, encoded by EFZ54162_1 or EFZ54497_1.
- Hg2+ [extracellular space] <-> Hg2+ [cytosol]. Mercury transport, no gene assigned.
- ATP [cytosol] + H2O [cytosol] + L-Histidine [extracellular space] -> ADP [cytosol] + H+ [cytosol] + L-Histidine [cytosol] + Phosphate [cytosol]. L-histidine transport via ABC system (EC 3.6.3.21), encoded by EFZ54199_1 and EFZ54200_1 and EFZ54201_1 and EFZ54202_1.
- H+ [extracellular space] + L-Histidine [extracellular space] <-> H+ [cytosol] + L-Histidine [cytosol]. L histidine reversible transport via proton symport, encoded by EFZ51774_1.
- H+ [extracellular space] + Hydroquinone [extracellular space] <-> H+ [cytosol] + Hydroquinone [cytosol]. Hydroquinone transport inout via proton symport, no gene assigned.
- ATP [cytosol] + H2O [cytosol] + L-Isoleucine [extracellular space] -> ADP [cytosol] + H+ [cytosol] + L-Isoleucine [cytosol] + Phosphate [cytosol]. L-isoleucine transport via ABC system, encoded by EFZ50574_1 and EFZ50575_1 and EFZ50576_1 and EFZ50577_1 and EFZ50581_1.
- H+ [extracellular space] + L-Isoleucine [extracellular space] <-> H+ [cytosol] + L-Isoleucine [cytosol]. L isoleucine reversible transport via proton symport, encoded by EFZ49999_1.
- H+ [extracellular space] + Inosine [extracellular space] -> H+ [cytosol] + Inosine [cytosol]. Inosine transport in via proton symport, encoded by EFZ53659_1.
- H+ [extracellular space] + Myo-Inositol [extracellular space] <-> H+ [cytosol] + Myo-Inositol [cytosol]. Inositol transport in via proton symport, encoded by EFZ51876_1.
- ATP [cytosol] + H2O [cytosol] + Potassium [extracellular space] -> ADP [cytosol] + H+ [cytosol] + Potassium [cytosol] + Phosphate [cytosol]. Potassium ABC transporter (EC 3.6.3.12), encoded by EFZ49761_1 and EFZ49762_1 and EFZ49763_1.
- ATP [cytosol] + H2O [cytosol] + L-Leucine [extracellular space] -> ADP [cytosol] + H+ [cytosol] + L-Leucine [cytosol] + Phosphate [cytosol]. L-leucine transport via ABC system, encoded by (EFZ50574_1 and EFZ50575_1 and EFZ50576_1 and EFZ50577_1 and EFZ50578_1) or (EFZ50574_1 and EFZ50575_1 and EFZ50576_1 and EFZ50577_1 and EFZ50581_1).
- H+ [extracellular space] + L-Leucine [extracellular space] <-> H+ [cytosol] + L-Leucine [cytosol]. L leucine reversible transport via proton symport, encoded by EFZ49999_1.
- L-Leucine [periplasm] + Sodium [periplasm] <-> L-Leucine [cytosol] + Sodium [cytosol]. L-leucine transport in via sodium symport, encoded by EFZ49999_1.
- L-Lactate [cytosol] + H+ [extracellular space] -> H+ [cytosol] + L-Lactate [extracellular space]. L LACt3, encoded by EFZ54898_1.
- L-Lysine [cytosol] + H+ [extracellular space] -> H+ [cytosol] + L-Lysine [extracellular space]. L lysine transport out via proton antiport reversible, encoded by EFZ52283_1.
- ATP [cytosol] + H2O [cytosol] + Maltose [extracellular space] -> ADP [cytosol] + H+ [cytosol] + Maltose [cytosol] + Phosphate [cytosol]. Maltose transport via ABC system (EC 3.6.3.19), encoded by EFZ53022_1 and EFZ53023_1 and EFZ53024_1 and EFZ53025_1 and EFZ53026_1.
- ATP [cytosol] + H2O [cytosol] + Maltohexaose [extracellular space] -> ADP [cytosol] + H+ [cytosol] + Maltohexaose [cytosol] + Phosphate [cytosol]. Maltohexaose transport via ABC system, encoded by EFZ53022_1 and EFZ53023_1 and EFZ53024_1 and EFZ53025_1 and EFZ53026_1.
- ATP [cytosol] + H2O [cytosol] + Maltotriose [extracellular space] -> ADP [cytosol] + H+ [cytosol] + Maltotriose [cytosol] + Phosphate [cytosol]. Maltotriose transport via ABC system (EC 3.6.3), encoded by EFZ53022_1 and EFZ53023_1 and EFZ53024_1 and EFZ53025_1 and EFZ53026_1.
- Phosphoenolpyruvate [cytosol] + D-Mannose [extracellular space] -> D-Mannose 6-phosphate [cytosol] + Pyruvate [cytosol]. D-mannose transport via PEP:Pyr PTS, encoded by EFZ53238_1 or (EFZ52260_1 and EFZ52261_1 and EFZ52262_1 and EFZ54820_1 and EFZ54821_1).
- ATP [cytosol] + H2O [cytosol] + L-Methionine [extracellular space] -> ADP [cytosol] + H+ [cytosol] + L-Methionine [cytosol] + Phosphate [cytosol]. L-methionine transport via ABC system, encoded by EFZ51684_1 and EFZ51685_1 and EFZ51686_1.
- Magnesium [extracellular space] -> Magnesium [cytosol]. Magnesium transport in/out via permease (no H+), encoded by EFZ53910_1.
- ATP [cytosol] + H2O [cytosol] + Mn2+ [extracellular space] -> ADP [cytosol] + H+ [cytosol] + Mn2+ [cytosol] + Phosphate [cytosol]. Manganese transport via ABC system (EC 3.6.3.35), encoded by EFZ54587_1.
- Phosphoenolpyruvate [cytosol] + D-Mannitol [extracellular space] -> D-Mannitol 1-phosphate [cytosol] + Pyruvate [cytosol]. Mannitol transport via PEP:Pyr PTS, encoded by EFZ52661_1 and EFZ54820_1 and EFZ54821_1.
- Sodium [cytosol] + 2 H+ [extracellular space] -> 2 H+ [cytosol] + Sodium [extracellular space]. Sodium proton antiporter (H:NA is 2), encoded by EFZ51836_1.
- ATP [cytosol] + H2O [cytosol] + Nickel [extracellular space] -> ADP [cytosol] + H+ [cytosol] + Nickel [cytosol] + Phosphate [cytosol]. Nickel transport via ABC system (EC 3.6.3.24), no gene assigned.
- H+ [extracellular space] + Octadecanoate (n-C18:0) [extracellular space] -> H+ [cytosol] + Octadecanoate (n-C18:0) [cytosol]. Octadecanoate transport via proton symport, encoded by EFZ54162_1.
- H+ [periplasm] + Octadecanoate (n-C18:0) [periplasm] -> H+ [cytosol] + Octadecanoate (n-C18:0) [cytosol]. Octadecanoate transport via proton symport, encoded by EFZ54156_1.
- H+ [periplasm] + Octadecenoate (n-C18:1) [periplasm] -> H+ [cytosol] + Octadecenoate (n-C18:1) [cytosol]. Octadecenoate transport via proton symport, encoded by EFZ54156_1.
- H+ [extracellular space] + L-Phenylalanine [extracellular space] <-> H+ [cytosol] + L-Phenylalanine [cytosol]. L phenylalanine reversible transport via proton symport, encoded by EFZ49821_1 or EFZ51774_1.
- ATP [cytosol] + H2O [cytosol] + Phosphate [extracellular space] -> ADP [cytosol] + H+ [cytosol] + 2 Phosphate [cytosol]. Phosphate transport via ABC system (EC 3.6.3.27), encoded by EFZ52766_1 and EFZ52767_1 and EFZ52768_1 and EFZ52769_1.
- 3 Sodium [extracellular space] + Phosphate [extracellular space] -> 3 Sodium [cytosol] + Phosphate [cytosol]. Phosphate transport in/out via three Na+ symporter, encoded by EFZ52999_1.
- ATP [cytosol] + H2O [cytosol] + L-Proline [extracellular space] -> ADP [cytosol] + H+ [cytosol] + Phosphate [cytosol] + L-Proline [cytosol]. L-proline transport via ABC system, encoded by EFZ52864_1 and EFZ52865_1 and EFZ52866_1.
- ATP [cytosol] + H2O [cytosol] + Putrescine [extracellular space] -> ADP [cytosol] + H+ [cytosol] + Phosphate [cytosol] + Putrescine [cytosol]. Putrescine transport via ABC system (EC 3.6.3.31), encoded by (EFZ51418_1 and EFZ51419_1 and EFZ51420_1 and EFZ51421_1) or (EFZ51573_1 and EFZ51574_1 and EFZ51575_1 and EFZ51576_1) or (EFZ55293_1 and EFZ55295_1 and EFZ55297_1 and EFZ55298_1).
- Putrescine [cytosol] + Agmatine [periplasm] <-> Agmatine [cytosol] + Putrescine [periplasm]. Agmatine/putrescine antiporter (periplasm), encoded by EFZ49821_1 or EFZ54685_1.
- H+ [extracellular space] + Raffinose [extracellular space] -> H+ [cytosol] + Raffinose [cytosol]. Raffinose transport in via proton symport, no gene assigned.
- ATP [cytosol] + H2O [cytosol] + D-Ribose [extracellular space] -> ADP [cytosol] + H+ [cytosol] + Phosphate [cytosol] + D-Ribose [cytosol]. D-ribose transport via ABC system (EC 3.6.3.17), encoded by (EFZ52473_1 and EFZ52474_1 and EFZ52475_1 and EFZ52476_1) or (EFZ52548_1 and EFZ52549_1 and EFZ52550_1 and EFZ52551_1).
- H+ [extracellular space] + L-Serine [extracellular space] <-> H+ [cytosol] + L-Serine [cytosol]. L serine reversible transport via proton symport, encoded by EFZ50865_1 or EFZ52710_1 or EFZ53555_1.
- H+ [extracellular space] + Shikimate [extracellular space] <-> H+ [cytosol] + Shikimate [cytosol]. SKMt2, encoded by EFZ52736_1.
- ATP [cytosol] + H2O [cytosol] + Spermidine [extracellular space] -> ADP [cytosol] + H+ [cytosol] + Phosphate [cytosol] + Spermidine [cytosol]. Spermidine transport via ABC system (EC 3.6.3.31), encoded by (EFZ51418_1 and EFZ51419_1 and EFZ51420_1 and EFZ51421_1) or (EFZ55293_1 and EFZ55295_1 and EFZ55297_1 and EFZ55298_1).
- Sulfur [extracellular space] <-> Sulfur [cytosol]. Sulfur diffusion, spontaneous (no gene).
- H+ [cytosol] + Succinate [cytosol] -> H+ [extracellular space] + Succinate [extracellular space]. Succinate efflux via proton symport, encoded by EFZ49882_1.
- Succinate [cytosol] + L-tartrate [extracellular space] <-> L-tartrate [cytosol] + Succinate [extracellular space]. Tartrate/succinate antiporter, encoded by EFZ53779_1.
- Phosphoenolpyruvate [cytosol] + Sucrose [extracellular space] -> Pyruvate [cytosol] + Sucrose 6-phosphate [cytosol]. Sucrose transport via PEP:Pyr PTS, encoded by EFZ54807_1 and EFZ54819_1 and EFZ54820_1 and EFZ54821_1.
- ATP [cytosol] + H2O [cytosol] + Sulfate [extracellular space] -> ADP [cytosol] + H+ [cytosol] + Phosphate [cytosol] + Sulfate [cytosol]. Sulfate transport via ABC system (EC 3.6.3.25), encoded by (EFZ54811_1 and EFZ54812_1 and EFZ54813_1 and EFZ54814_1) or (EFZ53093_1 and EFZ54812_1 and EFZ54813_1 and EFZ54814_1 and EFZ54823_1).
- ATP [cytosol] + H2O [cytosol] + Taurine [extracellular space] -> ADP [cytosol] + H+ [cytosol] + Phosphate [cytosol] + Taurine [cytosol]. Taurine transport via ABC system (EC 3.6.3.36), encoded by EFZ49960_1 and EFZ49961_1 and EFZ49962_1.
- ATP [cytosol] + H2O [cytosol] + Thiamin [extracellular space] -> ADP [cytosol] + H+ [cytosol] + Phosphate [cytosol] + Thiamin [cytosol]. Thiamine transport via ABC system, encoded by EFZ51724_1 and EFZ51896_1 and EFZ51897_1.
- H+ [extracellular space] + Thymidine [extracellular space] -> H+ [cytosol] + Thymidine [cytosol]. Thymidine transport in via proton symport, encoded by EFZ53659_1 or EFZ54374_1 or EFZ54377_1 or EFZ54660_1.
- H+ [extracellular space] + L-Threonine [extracellular space] <-> H+ [cytosol] + L-Threonine [cytosol]. L threonine reversible transport via proton symport, encoded by EFZ50865_1.
- Phosphoenolpyruvate [cytosol] + Trehalose [extracellular space] -> Pyruvate [cytosol] + Alpha,alpha'-Trehalose 6-phosphate [cytosol]. Trehalose transport via PEP:Pyr PTS (EC 2.7.1.69), encoded by EFZ52485_1 and EFZ54819_1 and EFZ54820_1 and EFZ54821_1.
- H+ [extracellular space] + L-Tryptophan [extracellular space] <-> H+ [cytosol] + L-Tryptophan [cytosol]. L tryptophan reversible transport via proton symport, encoded by EFZ50908_1 or EFZ51774_1.
- ATP [cytosol] + H2O [cytosol] + Thiosulfate [extracellular space] -> ADP [cytosol] + H+ [cytosol] + Phosphate [cytosol] + Thiosulfate [cytosol]. Thiosulfate transport via ABC system (EC 3.6.3.25), encoded by (EFZ53093_1 and EFZ54812_1 and EFZ54813_1 and EFZ54814_1) or (EFZ54811_1 and EFZ54812_1 and EFZ54813_1 and EFZ54814_1).
- H+ [extracellular space] + Tetradecanoate (n-C14:0) [extracellular space] -> H+ [cytosol] + Tetradecanoate (n-C14:0) [cytosol]. Tetradecanoate transport via proton symport, encoded by EFZ54162_1.
- H+ [periplasm] + Tetradecanoate (n-C14:0) [periplasm] -> H+ [cytosol] + Tetradecanoate (n-C14:0) [cytosol]. Tetradecanoate transport via proton symport, encoded by EFZ54154_1 or EFZ54500_1.
- H+ [extracellular space] + L-Tyrosine [extracellular space] <-> H+ [cytosol] + L-Tyrosine [cytosol]. L tyrosine reversible transport via proton symport, encoded by EFZ49821_1 or EFZ51083_1 or EFZ51774_1.
- H+ [extracellular space] + Uracil [extracellular space] -> H+ [cytosol] + Uracil [cytosol]. Uracil transport in via proton symport, encoded by EFZ51284_1 or EFZ54738_1.
- H+ [extracellular space] + Urate [extracellular space] <-> H+ [cytosol] + Urate [cytosol]. Urate permease, encoded by EFZ53599_1.
- ATP [cytosol] + H2O [cytosol] + L-Valine [extracellular space] -> ADP [cytosol] + H+ [cytosol] + Phosphate [cytosol] + L-Valine [cytosol]. L-valine transport via ABC system, encoded by EFZ50574_1 and EFZ50575_1 and EFZ50576_1 and EFZ50577_1 and EFZ50581_1.
- H+ [extracellular space] + L-Valine [extracellular space] <-> H+ [cytosol] + L-Valine [cytosol]. L valine reversible transport via proton symport, encoded by EFZ49999_1.
- H+ [extracellular space] + Xanthine [extracellular space] -> H+ [cytosol] + Xanthine [cytosol]. Xanthine transport in via proton symport, encoded by EFZ52598_1 or EFZ53598_1 or EFZ53599_1.
- H+ [extracellular space] + D-Xylose [extracellular space] -> H+ [cytosol] + D-Xylose [cytosol]. D-xylose transport in via proton symport, encoded by EFZ51875_1 or EFZ53021_1.
- ATP [cytosol] + H2O [cytosol] + Zinc [extracellular space] -> ADP [cytosol] + H+ [cytosol] + Phosphate [cytosol] + Zinc [cytosol]. Zinc transport via ABC system (EC 3.6.3.5), encoded by EFZ54587_1.
- Formate [extracellular space] + H+ [extracellular space] -> Formate [cytosol] + H+ [cytosol]. Formate transport in via proton symport, encoded by EFZ51156_1 or EFZ54745_1.
- Formate [cytosol] -> Formate [extracellular space]. Formate transport via diffusion, encoded by EFZ51156_1 or EFZ54745_1.
- H+ [extracellular space] + Nitrite [extracellular space] <-> H+ [cytosol] + Nitrite [cytosol]. Nitrite transport in via proton symport, reversible, encoded by EFZ50713_1 or EFZ54077_1.
- Nitrite [cytosol] + Nitrate [extracellular space] -> Nitrate [cytosol] + Nitrite [extracellular space]. Nitrate transport in via nitrite antiport, encoded by EFZ50243_1 or EFZ54077_1.

Subsystem: Transport